# Tryptophan metabolism - Burkholderia sp. HB1
KEGG pathway buq00380
Organism: Burkholderia sp. HB1 (Prokaryotes > Bacteria > Betaproteobacteria > Burkholderia)
Genes are placed on KEGG's reference pathway by orthology. The organism may not use every step.
Class: Metabolism > Amino acid metabolism

Tryptophan metabolism, tryptophan => kynurenine => 2-aminomuconate (module M00038, partly present)
1. L-Tryptophan => L-Formylkynurenine. L-Tryptophan + Oxygen <=> L-Formylkynurenine (R00678, EC 1.13.11.11). Catalysed by tryptophan 2,3-dioxygenase: AC233_14655.
2. L-Formylkynurenine => L-Kynurenine. L-Formylkynurenine + H2O <=> Formate + L-Kynurenine (R01959, EC 3.5.1.9). Catalysed by arylformamidase: AC233_14645.
3. L-Kynurenine => 3-Hydroxy-L-kynurenine. Reaction R01960. No gene is listed for this step.
4. 3-Hydroxy-L-kynurenine => 3-Hydroxyanthranilate. 3-Hydroxy-L-kynurenine + H2O <=> 3-Hydroxyanthranilate + L-Alanine (R02668, EC 3.7.1.3). Catalysed by kynureninase: AC233_14650.
5. 3-Hydroxyanthranilate => 2-Amino-3-carboxymuconate semialdehyde. Reaction R02665. No gene is listed for this step.
6. 2-Amino-3-carboxymuconate semialdehyde => 2-Aminomuconate semialdehyde. Reaction R04323. No gene is listed for this step.
7. 2-Aminomuconate semialdehyde => 2-Aminomuconate. 2-Aminomuconate semialdehyde + NAD+ + H2O <=> 2-Aminomuconate + H+ + NADH (R03889, EC 1.2.1.32). Catalysed by aminomuconate-semialdehyde/2-hydroxymuconate-6-semialdehyde dehydrogenase: AC233_11200.

Further reactions
3-Hydroxyanthranilate => Cinnavalininate. 2 3-Hydroxyanthranilate + 4 Oxygen <=> Cinnavalininate + 2 Superoxide + 2 Hydrogen peroxide + 2 H+ (R02670, EC 1.11.1.6). Catalysed by catalase: AC233_02360, AC233_29825.
Indole-3-acetaldehyde => Indole-3-acetate. Indole-3-acetaldehyde + NAD+ + H2O <=> Indole-3-acetate + NADH + H+ (R02678, EC 1.2.1.3). Catalysed by aldehyde dehydrogenase (NAD+): AC233_04160, AC233_08555, AC233_09055, AC233_23795, AC233_24115, AC233_24370.
L-Tryptophan => (Indol-3-yl)acetamide. L-Tryptophan + Oxygen <=> (Indol-3-yl)acetamide + CO2 + H2O (R00679, EC 1.13.12.3). Catalysed by tryptophan 2-monooxygenase: AC233_33840.
(Indol-3-yl)acetamide => Indole-3-acetate. (Indol-3-yl)acetamide + H2O <=> Indole-3-acetate + Ammonia (R03096, EC 3.5.1.4, 3.5.1.-). Catalysed by amidase: AC233_00840, AC233_26725, AC233_28690, AC233_29680; indoleacetamide hydrolase: AC233_21785.
3-Indoleacetonitrile => Indole-3-acetate. 3-Indoleacetonitrile + 2 H2O <=> Indole-3-acetate + Ammonia (R03093, EC 3.5.5.1). Catalysed by nitrilase: AC233_32630.
3-Indoleacetonitrile => (Indol-3-yl)acetamide. (Indol-3-yl)acetamide <=> 3-Indoleacetonitrile + H2O (R04020, EC 4.2.1.84). Catalysed by nitrile hydratase subunit alpha: AC233_09560; nitrile hydratase subunit beta: AC233_09555.
L-Formylkynurenine => Formylanthranilate. L-Formylkynurenine + H2O <=> Formylanthranilate + L-Alanine (R03936, EC 3.7.1.3). Catalysed by kynureninase: AC233_14650.
Formylanthranilate => Anthranilate. Formylanthranilate + H2O <=> Formate + Anthranilate (R00988, EC 3.5.1.9). Catalysed by arylformamidase: AC233_14645.
L-Kynurenine => Anthranilate. L-Kynurenine + H2O <=> Anthranilate + L-Alanine (R00987, EC 3.7.1.3). Catalysed by kynureninase: AC233_14650.
2-Oxoadipate => Glutaryl-CoA. 2-Oxoadipate + CoA + NAD+ <=> Glutaryl-CoA + CO2 + NADH + H+ (R01933, EC 1.2.1.-). Catalysed by dihydrolipoyl dehydrogenase: AC233_09420, AC233_11790, AC233_27495; 2-oxoglutarate dehydrogenase E2 component (dihydrolipoamide succinyltransferase): AC233_09425.
Glutaryl-CoA => Crotonoyl-CoA. Glutaryl-CoA + Electron-transferring flavoprotein <=> Crotonoyl-CoA + Reduced electron-transferring flavoprotein + CO2 (R02488, EC 1.3.8.6). Catalysed by glutaryl-CoA dehydrogenase: AC233_02670.
Crotonoyl-CoA => (S)-3-Hydroxybutanoyl-CoA. (S)-3-Hydroxybutanoyl-CoA <=> Crotonoyl-CoA + H2O (R03026, EC 4.2.1.17). Catalysed by enoyl-CoA hydratase: AC233_15895.
Acetoacetyl-CoA => Acetyl-CoA. 2 Acetyl-CoA <=> CoA + Acetoacetyl-CoA (R00238, EC 2.3.1.9). Catalysed by acetyl-CoA C-acetyltransferase: AC233_01165, AC233_07575, AC233_07600, AC233_09265, AC233_22520.
5-Hydroxy-N-formylkynurenine => 5-Hydroxykynurenine. 5-Hydroxy-N-formylkynurenine + H2O <=> 5-Hydroxykynurenine + Formate (R04911, EC 3.5.1.9). Catalysed by arylformamidase: AC233_14645.
5-Hydroxyindoleacetaldehyde => 5-Hydroxyindoleacetate. 5-Hydroxyindoleacetaldehyde + NAD+ + H2O <=> 5-Hydroxyindoleacetate + H+ + NADH (R04903, EC 1.2.1.3). Catalysed by aldehyde dehydrogenase (NAD+): AC233_04160, AC233_08555, AC233_09055, AC233_23795, AC233_24115, AC233_24370.
